# Cardiolipin Biosynthesis CL(a-13:0/a-13:0/i-14:0/18:2(9Z,11Z))[rac] (SMP0408005)

Organism: Mus musculus
Category: Metabolite Pathway / Metabolic

## Description
Cardiolipin (CL) is an important component of the inner mitochondrial membrane where it constitutes about 20% of the total lipid composition. It is essential for the optimal function of numerous enzymes that are involved in mitochondrial energy metabolism (Wikipedia). Cardiolipin biosynthesis occurs mainly in the mitochondria, but there also exists an alternative synthesis route for CDP-diacylglycerol that takes place in the endoplasmic reticulum. This second route may supplement this pathway. All membrane-localized enzymes are coloured dark green in the image. First, dihydroxyacetone phosphate (or glycerone phosphate) from glycolysis is used by the cytosolic enzyme glycerol-3-phosphate dehydrogenase [NAD(+)] to synthesize sn-glycerol 3-phosphate. Second, the mitochondrial outer membrane enzyme glycerol-3-phosphate acyltransferase esterifies an acyl-group to the sn-1 position of sn-glycerol 3-phosphate to form 1-acyl-sn-glycerol 3-phosphate (lysophosphatidic acid or LPA). Third, the enzyme 1-acyl-sn-glycerol-3-phosphate acyltransferase converts LPA into phosphatidic acid (PA or 1,2-diacyl-sn-glycerol 3-phosphate) by esterifying an acyl-group to the sn-2 position of the glycerol backbone. PA is then transferred to the inner mitochondrial membrane to continue cardiolipin synthesis. Fourth, magnesium-dependent phosphatidate cytidylyltransferase catalyzes the conversion of PA into CDP-diacylglycerol. Fifth, CDP-diacylglycerol--glycerol-3-phosphate 3-phosphatidyltransferase synthesizes phosphatidylglycerophosphate (PGP). Sixth, phosphatidylglycerophosphatase and protein-tyrosine phosphatase dephosphorylates PGP to form phosphatidylglycerol (PG). Last, cardiolipin synthase catalyzes the synthesis of cardiolipin by transferring a phosphatidyl group from a second CDP-diacylglycerol to PG. It requires a divalent metal cation cofactor.

## Reactions among these elements
1. Dihydroxyacetone phosphate + NADH => Glycerol 3-phosphate + NAD; catalysed by Glycerol-3-phosphate dehydrogenase [NAD(+)], cytoplasmic (Gpd1)
2. Anteisotridecanoyl-CoA + Glycerol 3-phosphate => Coenzyme A + LysoPA(a-13:0/0:0); catalysed by Glycerol-3-phosphate acyltransferase
3. LysoPA(a-13:0/0:0) + Anteisotridecanoyl-CoA => PA(a-13:0/a-13:0) + Coenzyme A; catalysed by 1-Acyl-sn-glycerol-3-phosphate acyltransferase epsilon
4. Cytidine triphosphate + PA(a-13:0/a-13:0) => Pyrophosphate + CDP-DG(a-13:0/a-13:0); catalysed by Phosphatidate cytidylyltransferase 2
5. CDP-DG(a-13:0/a-13:0) + Glycerol 3-phosphate => PGP(a-13:0/a-13:0) + Cytidine monophosphate; catalysed by CDP-diacylglycerol--glycerol-3-phosphate 3-phosphatidyltransferase, mitochondrial

## Proteins
Glycerol-3-phosphate dehydrogenase [NAD(+)], cytoplasmic (Gpd1, P13707); Glycerol-3-phosphate dehydrogenase [NAD(+)], cytoplasmic (Gpd1, Q5DTS5); 1-Acyl-sn-glycerol-3-phosphate acyltransferase epsilon (Agpat5, Q9D1E8); 1-acyl-sn-glycerol-3-phosphate acyltransferase epsilon (Agpat5, Q8CGN6); Phosphatidate cytidylyltransferase 2 (Cds2, Q99L43); Phosphatidate cytidylyltransferase 2 (Cds2, Q6NSU1); CDP-diacylglycerol--glycerol-3-phosphate 3-phosphatidyltransferase, mitochondrial (Pgs1, Q8BHF7); CDP-diacylglycerol--glycerol-3-phosphate 3-phosphatidyltransferase, mitochondrial (Pgs1, Q8R4R7); Phosphatidylglycerophosphatase and protein-tyrosine phosphatase 1 (Ptpmt1, Q66GT5); Phosphatidylglycerophosphatase and protein-tyrosine phosphatase 1 (Ptpmt1, Q9D622); Glycerol-3-phosphate acyltransferase; Cardiolipin synthase

## Genes in the diagram
Gpam, Crls1

## Metabolites
Anteisotridecanoyl-CoA; CDP-DG(a-13:0/a-13:0); CDP-DG(i-14:0/18:2(9Z,11Z)); Coenzyme A; Cytidine monophosphate; Cytidine triphosphate; Dihydroxyacetone phosphate; Glycerol 3-phosphate; Hydrogen Ion; LysoPA(a-13:0/0:0); NAD; NADH; PA(a-13:0/a-13:0); PG(16:0/16:0); PGP(a-13:0/a-13:0); Phosphate; Pyrophosphate; Water

## References
PMID 3027100, PMID 3755721, PMID 3015943, PMID 1721057, PMID 16682971, PMID 16141072